Pathway: Biosynthesis of cofactors - Solibacillus silvestris DSM 12223 (part 1 of 2)
KEGG pathway ssil01240
Organism: Solibacillus silvestris DSM 12223 (Prokaryotes > Bacteria > Bacilli > Solibacillus)
Derived from the reference map by orthology, which does not show that the pathway is active here.
Class: Pathway map

Cobalamin biosynthesis, cobyrinate a,c-diamide => cobalamin (module M00122, complete in this genome)
1) Cob(II)yrinate a,c diamide => Adenosyl cobyrinate a,c diamide. 2 ATP + 2 Cob(II)yrinate a,c diamide + [Reduced NADPH---hemoprotein reductase] <=> 2 Triphosphate + 2 Adenosyl cobyrinate a,c diamide + [Oxidized NADPH---hemoprotein reductase] (R12184, EC 2.5.1.17). Catalysed by cob(I)alamin adenosyltransferase: SOLI23_01385, SOLI23_04450; cob(I)alamin adenosyltransferase: SOLI23_06280.
2) Adenosyl cobyrinate a,c diamide => Adenosyl cobyrinate hexaamide. Adenosyl cobyrinate a,c diamide + 4 L-Glutamine + 4 ATP + 4 H2O <=> Adenosyl cobyrinate hexaamide + 4 L-Glutamate + 4 Orthophosphate + 4 ADP (R05225, EC 6.3.5.10). Catalysed by adenosylcobyric acid synthase: SOLI23_06285.
3) Adenosyl cobyrinate hexaamide => Adenosyl cobinamide. ATP + Adenosyl cobyrinate hexaamide + (R)-1-Aminopropan-2-ol <=> ADP + Orthophosphate + Adenosyl cobinamide (R07302, EC 6.3.1.10). Catalysed by adenosylcobinamide-phosphate synthase: SOLI23_06320.
4) Adenosyl cobinamide => Adenosyl cobinamide phosphate. Adenosyl cobinamide + ATP <=> Adenosyl cobinamide phosphate + ADP (R05221, EC 2.7.1.156). Catalysed by adenosylcobinamide kinase / adenosylcobinamide-phosphate guanylyltransferase: SOLI23_04460, SOLI23_04475. Alternatively: Adenosyl cobinamide + GTP <=> Adenosyl cobinamide phosphate + GDP (R06558, EC 2.7.1.156). Catalysed by adenosylcobinamide kinase / adenosylcobinamide-phosphate guanylyltransferase: SOLI23_04460, SOLI23_04475.
* Alternative to steps 3-4: Adenosyl cobyrinate hexaamide => Adenosyl cobinamide phosphate. Adenosyl cobyrinate hexaamide + D-1-Aminopropan-2-ol O-phosphate + ATP <=> Adenosyl cobinamide phosphate + ADP + Orthophosphate (R06529, EC 6.3.1.10). Catalysed by adenosylcobinamide-phosphate synthase: SOLI23_06320.
5) Adenosyl cobinamide phosphate => Adenosine-GDP-cobinamide. Adenosyl cobinamide phosphate + GTP <=> Adenosine-GDP-cobinamide + Diphosphate (R05222, EC 2.7.7.62). Catalysed by adenosylcobinamide kinase / adenosylcobinamide-phosphate guanylyltransferase: SOLI23_04460, SOLI23_04475.
6) New starting compound: Dimethylbenzimidazole => N1-(5-Phospho-alpha-D-ribosyl)-5,6-dimethylbenzimidazole. Nicotinate D-ribonucleotide + Dimethylbenzimidazole <=> Nicotinate + N1-(5-Phospho-alpha-D-ribosyl)-5,6-dimethylbenzimidazole + H+ (R04148, EC 2.4.2.21). Catalysed by nicotinate-nucleotide--dimethylbenzimidazole phosphoribosyltransferase: cobT (SOLI23_14120).
7) N1-(5-Phospho-alpha-D-ribosyl)-5,6-dimethylbenzimidazole => alpha-Ribazole. N1-(5-Phospho-alpha-D-ribosyl)-5,6-dimethylbenzimidazole + H2O <=> alpha-Ribazole + Orthophosphate (R04594, EC 3.1.3.73). Catalysed by alpha-ribazole phosphatase: SOLI23_04470.
8) Adenosine-GDP-cobinamide + alpha-Ribazole => Cobamide coenzyme. Cobamide coenzyme + GMP <=> Adenosine-GDP-cobinamide + alpha-Ribazole (R05223, EC 2.7.8.26). Catalysed by adenosylcobinamide-GDP ribazoletransferase: SOLI23_04465.

Riboflavin biosynthesis, plants and bacteria, GTP => riboflavin/FMN/FAD (module M00125, complete in this genome)
1) GTP => 2,5-Diamino-6-(5-phospho-D-ribosylamino)pyrimidin-4(3H)-one. GTP + 4 H2O <=> Formate + 2,5-Diamino-6-(5-phospho-D-ribosylamino)pyrimidin-4(3H)-one + 2 Orthophosphate (R00425, EC 3.5.4.25). Catalysed by GTP cyclohydrolase II: SOLI23_07600.
2) 2,5-Diamino-6-(5-phospho-D-ribosylamino)pyrimidin-4(3H)-one => 5-Amino-6-(5'-phosphoribosylamino)uracil. 2,5-Diamino-6-(5-phospho-D-ribosylamino)pyrimidin-4(3H)-one + H2O <=> 5-Amino-6-(5'-phosphoribosylamino)uracil + Ammonia (R03459, EC 3.5.4.26). Catalysed by diaminohydroxyphosphoribosylaminopyrimidine deaminase / 5-amino-6-(5-phosphoribosylamino)uracil reductase: SOLI23_07605.
3) 5-Amino-6-(5'-phosphoribosylamino)uracil => 5-Amino-6-(5'-phospho-D-ribitylamino)uracil. 5-Amino-6-(5'-phospho-D-ribitylamino)uracil + NADP+ <=> 5-Amino-6-(5'-phosphoribosylamino)uracil + NADPH + H+ (R03458, EC 1.1.1.193). Catalysed by diaminohydroxyphosphoribosylaminopyrimidine deaminase / 5-amino-6-(5-phosphoribosylamino)uracil reductase: SOLI23_07605.
4) 5-Amino-6-(5'-phospho-D-ribitylamino)uracil => 5-Amino-6-(1-D-ribitylamino)uracil. 5-Amino-6-(5'-phospho-D-ribitylamino)uracil + H2O <=> 5-Amino-6-(1-D-ribitylamino)uracil + Orthophosphate (R07280, EC 3.1.3.104). Catalysed by 5-amino-6-(5-phospho-D-ribitylamino)uracil phosphatase: SOLI23_02320.
5) New starting compound: D-Ribulose 5-phosphate => L-3,4-Dihydroxybutan-2-one 4-phosphate. D-Ribulose 5-phosphate <=> L-3,4-Dihydroxybutan-2-one 4-phosphate + Formate (R07281, EC 4.1.99.12). Catalysed by 3,4-dihydroxy 2-butanone 4-phosphate synthase: SOLI23_08690.
6) 5-Amino-6-(1-D-ribitylamino)uracil + L-3,4-Dihydroxybutan-2-one 4-phosphate => 6,7-Dimethyl-8-(D-ribityl)lumazine. 5-Amino-6-(1-D-ribitylamino)uracil + L-3,4-Dihydroxybutan-2-one 4-phosphate <=> 6,7-Dimethyl-8-(D-ribityl)lumazine + 2 H2O + Orthophosphate (R04457, EC 2.5.1.78). Catalysed by 6,7-dimethyl-8-ribityllumazine synthase: ribH (SOLI23_08685).
7) 6,7-Dimethyl-8-(D-ribityl)lumazine => Riboflavin. 2 6,7-Dimethyl-8-(D-ribityl)lumazine <=> Riboflavin + 5-Amino-6-(1-D-ribitylamino)uracil (R00066, EC 2.5.1.9). Catalysed by riboflavin synthase: SOLI23_08695.
8) Riboflavin => FMN. ATP + Riboflavin <=> ADP + FMN (R00549, EC 2.7.1.26). Catalysed by riboflavin kinase: SOLI23_13800; riboflavin kinase / FMN adenylyltransferase: SOLI23_03825, SOLI23_18515, SOLI23_19635.
9) FMN => FAD. ATP + FMN <=> Diphosphate + FAD (R00161, EC 2.7.7.2). Catalysed by riboflavin kinase / FMN adenylyltransferase: SOLI23_03825, SOLI23_18515, SOLI23_19635.

Heme biosynthesis, bacteria, glutamyl-tRNA => coproporphyrin III => heme (module M00926, complete in this genome)
1) L-Glutamyl-tRNA(Glu) => (S)-4-Amino-5-oxopentanoate. L-Glutamyl-tRNA(Glu) + NADPH + H+ <=> (S)-4-Amino-5-oxopentanoate + tRNA(Glu) + NADP+ (R04109, EC 1.2.1.70). Catalysed by glutamyl-tRNA reductase: SOLI23_11520.
2) (S)-4-Amino-5-oxopentanoate => 5-Aminolevulinate. 5-Aminolevulinate <=> (S)-4-Amino-5-oxopentanoate (R02272, EC 5.4.3.8). Catalysed by glutamate-1-semialdehyde 2,1-aminomutase: SOLI23_11495, SOLI23_15500.
3) 5-Aminolevulinate => Porphobilinogen. 2 5-Aminolevulinate <=> Porphobilinogen + 2 H2O (R00036, EC 4.2.1.24). Catalysed by porphobilinogen synthase: SOLI23_11500.
4) Porphobilinogen => Hydroxymethylbilane. 4 Porphobilinogen + H2O <=> Hydroxymethylbilane + 4 Ammonia (R00084, EC 2.5.1.61). Catalysed by hydroxymethylbilane synthase: SOLI23_11510.
5) Hydroxymethylbilane => Uroporphyrinogen III. Hydroxymethylbilane <=> Uroporphyrinogen III + H2O (R03165, EC 4.2.1.75). Catalysed by uroporphyrinogen-III synthase: SOLI23_11505.
6) Uroporphyrinogen III => Coproporphyrinogen III. Uroporphyrinogen III <=> Coproporphyrinogen III + 4 CO2 (R03197, EC 4.1.1.37). Catalysed by uroporphyrinogen decarboxylase: SOLI23_15140.
7) Coproporphyrinogen III => Coproporphyrin III. Coproporphyrinogen III + 3 Oxygen <=> Coproporphyrin III + 3 Hydrogen peroxide (R04178, EC 1.3.3.15). Catalysed by protoporphyrinogen/coproporphyrinogen III oxidase: SOLI23_15130, SOLI23_16535.
8) Coproporphyrin III => Fe-coproporphyrin III. Fe-coproporphyrin III + 2 H+ <=> Coproporphyrin III + Fe2+ (R11329, EC 4.99.1.9). Catalysed by protoporphyrin/coproporphyrin ferrochelatase: SOLI23_15135.
9) Fe-coproporphyrin III => Heme. Fe-coproporphyrin III + 2 Hydrogen peroxide <=> Heme + 2 CO2 + 4 H2O (R11522, EC 1.3.98.5). Catalysed by hydrogen peroxide-dependent heme synthase: SOLI23_01285.

Siroheme biosynthesis, glutamyl-tRNA => siroheme (module M00846, complete in this genome)
1) L-Glutamyl-tRNA(Glu) => (S)-4-Amino-5-oxopentanoate. Reaction R04109 (SOLI23_11520), as in step 1 of module M00926.
2) (S)-4-Amino-5-oxopentanoate => 5-Aminolevulinate. Reaction R02272 (SOLI23_11495, SOLI23_15500), as in step 2 of module M00926.
3) 5-Aminolevulinate => Porphobilinogen. Reaction R00036 (SOLI23_11500), as in step 3 of module M00926.
4) Porphobilinogen => Hydroxymethylbilane. Reaction R00084 (SOLI23_11510), as in step 4 of module M00926.
5) Hydroxymethylbilane => Uroporphyrinogen III. Reaction R03165 (SOLI23_11505), as in step 5 of module M00926.
6) Uroporphyrinogen III => Precorrin 2. 2 S-Adenosyl-L-methionine + Uroporphyrinogen III <=> 2 S-Adenosyl-L-homocysteine + Precorrin 2 (R03194, EC 2.1.1.107). Catalysed by uroporphyrin-III C-methyltransferase: SOLI23_06270, SOLI23_11905.
7) Precorrin 2 => Sirohydrochlorin. Precorrin 2 + NAD+ <=> Sirohydrochlorin + NADH + H+ (R03947, EC 1.3.1.76). Catalysed by precorrin-2 dehydrogenase: SOLI23_06265, SOLI23_11880.
8) Sirohydrochlorin => Siroheme. Siroheme + 2 H+ <=> Fe2+ + Sirohydrochlorin (R02864, EC 4.99.1.4). Catalysed by sirohydrochlorin ferrochelatase: SOLI23_11900.

Tetrahydrofolate biosynthesis, GTP => THF (module M00126, complete in this genome)
1) GTP => Formamidopyrimidine nucleoside triphosphate. GTP + H2O <=> Formamidopyrimidine nucleoside triphosphate (R00428, EC 3.5.4.16). Catalysed by GTP cyclohydrolase IA: SOLI23_04975.
2) Formamidopyrimidine nucleoside triphosphate => 2,5-Diaminopyrimidine nucleoside triphosphate. Formamidopyrimidine nucleoside triphosphate + H2O <=> 2,5-Diaminopyrimidine nucleoside triphosphate + Formate (R05046, EC 3.5.4.16). Catalysed by GTP cyclohydrolase IA: SOLI23_04975.
3) 2,5-Diaminopyrimidine nucleoside triphosphate <=> 2,5-Diamino-6-(5'-triphosphoryl-3',4'-trihydroxy-2'-oxopentyl)-amino-4-oxopyrimidine (R05048, EC 3.5.4.16). Catalysed by GTP cyclohydrolase IA: SOLI23_04975.
4) 2,5-Diamino-6-(5'-triphosphoryl-3',4'-trihydroxy-2'-oxopentyl)-amino-4-oxopyrimidine => 7,8-Dihydroneopterin 3'-triphosphate. 7,8-Dihydroneopterin 3'-triphosphate + H2O <=> 2,5-Diamino-6-(5'-triphosphoryl-3',4'-trihydroxy-2'-oxopentyl)-amino-4-oxopyrimidine (R04639, EC 3.5.4.16). Catalysed by GTP cyclohydrolase IA: SOLI23_04975.
5) 7,8-Dihydroneopterin 3'-triphosphate => Dihydroneopterin phosphate. Reaction R04638. No gene is listed for this step.
6) Dihydroneopterin phosphate => 7,8-Dihydroneopterin. Reaction R04621. No gene is listed for this step.
* Alternative to steps 5-6: 7,8-Dihydroneopterin 3'-triphosphate => 7,8-Dihydroneopterin. 7,8-Dihydroneopterin 3'-triphosphate + 3 H2O <=> 7,8-Dihydroneopterin + 3 Orthophosphate (R04620, EC 3.1.3.1). Catalysed by alkaline phosphatase: SOLI23_09950.
7) 7,8-Dihydroneopterin => 6-(Hydroxymethyl)-7,8-dihydropterin. 7,8-Dihydroneopterin <=> Glycolaldehyde + 6-(Hydroxymethyl)-7,8-dihydropterin (R03504, EC 4.1.2.25). Catalysed by 7,8-dihydroneopterin aldolase/epimerase/oxygenase: SOLI23_18865.
8) 6-(Hydroxymethyl)-7,8-dihydropterin => 6-Hydroxymethyl-7,8-dihydropterin diphosphate. ATP + 6-(Hydroxymethyl)-7,8-dihydropterin <=> AMP + 6-Hydroxymethyl-7,8-dihydropterin diphosphate (R03503, EC 2.7.6.3). Catalysed by 2-amino-4-hydroxy-6-hydroxymethyldihydropteridine diphosphokinase: SOLI23_18870.
9) From the product of step 7: 6-(Hydroxymethyl)-7,8-dihydropterin => Dihydropteroate. 6-(Hydroxymethyl)-7,8-dihydropterin + 4-Aminobenzoate <=> Dihydropteroate + H2O (R03066, EC 2.5.1.15). Catalysed by dihydropteroate synthase: SOLI23_18860.
10) From the product of step 8: 6-Hydroxymethyl-7,8-dihydropterin diphosphate => Dihydropteroate. 6-Hydroxymethyl-7,8-dihydropterin diphosphate + 4-Aminobenzoate <=> Diphosphate + Dihydropteroate (R03067, EC 2.5.1.15). Catalysed by dihydropteroate synthase: SOLI23_18860.
11) Dihydropteroate => Dihydrofolate. ATP + Dihydropteroate + L-Glutamate <=> ADP + Orthophosphate + Dihydrofolate (R02237, EC 6.3.2.12, 6.3.2.17). Catalysed by dihydrofolate synthase / folylpolyglutamate synthase: SOLI23_11470, SOLI23_11475.
12) Dihydrofolate <=> Tetrahydrofolate. Tetrahydrofolate + NAD+ <=> Dihydrofolate + NADH + H+ (R00936, EC 1.5.1.3). Catalysed by dihydrofolate reductase: SOLI23_08295. Alternatively: Tetrahydrofolate + NADP+ <=> Dihydrofolate + NADPH + H+ (R00939, EC 1.5.1.3). Catalysed by dihydrofolate reductase: SOLI23_08295.

Pyrimidine ribonucleotide biosynthesis, UMP => UDP/UTP,CDP/CTP (module M00052, complete in this genome)
1) UMP <=> UDP. ATP + UMP <=> ADP + UDP (R00158, EC 2.7.4.22). Catalysed by uridylate kinase: pyrH (SOLI23_03745).
2) UDP <=> UTP. ATP + UDP <=> ADP + UTP (R00156, EC 2.7.4.6). Catalysed by nucleoside-diphosphate kinase: SOLI23_05000.
3) UTP => CTP. ATP + UTP + Ammonia <=> ADP + Orthophosphate + CTP (R00571, EC 6.3.4.2). Catalysed by CTP synthase: SOLI23_01430. Alternatively: ATP + UTP + L-Glutamine + H2O <=> ADP + Orthophosphate + CTP + L-Glutamate (R00573, EC 6.3.4.2). Catalysed by CTP synthase: SOLI23_01430.
4) CTP <=> CDP. ATP + CDP <=> ADP + CTP (R00570, EC 2.7.4.6). Catalysed by nucleoside-diphosphate kinase: SOLI23_05000.

Pantothenate biosynthesis, valine/L-aspartate => pantothenate (module M00119, complete in this genome)
1) L-Valine <=> 3-Methyl-2-oxobutanoic acid. L-Valine + 2-Oxoglutarate <=> 3-Methyl-2-oxobutanoic acid + L-Glutamate (R01214, EC 2.6.1.42). Catalysed by branched-chain amino acid aminotransferase: SOLI23_04490.
2) 3-Methyl-2-oxobutanoic acid => 2-Dehydropantoate. 5,10-Methylenetetrahydrofolate + 3-Methyl-2-oxobutanoic acid + H2O <=> Tetrahydrofolate + 2-Dehydropantoate (R01226, EC 2.1.2.11). Catalysed by 3-methyl-2-oxobutanoate hydroxymethyltransferase: SOLI23_05125.
3) 2-Dehydropantoate => (R)-Pantoate. (R)-Pantoate + NADP+ <=> 2-Dehydropantoate + NADPH + H+ (R02472, EC 1.1.1.169). Catalysed by 2-dehydropantoate 2-reductase: SOLI23_03035.
4) New starting compound: L-Aspartate => beta-Alanine. L-Aspartate <=> beta-Alanine + CO2 (R00489, EC 4.1.1.11). Catalysed by aspartate 1-decarboxylase: SOLI23_05135.
5) (R)-Pantoate + beta-Alanine => Pantothenate. ATP + (R)-Pantoate + beta-Alanine <=> AMP + Diphosphate + Pantothenate (R02473, EC 6.3.2.1). Catalysed by pantoate--beta-alanine ligase: SOLI23_05130.

Adenine ribonucleotide biosynthesis, IMP => ADP,ATP (module M00049, complete in this genome)
1) IMP => N6-(1,2-Dicarboxyethyl)-AMP. GTP + IMP + L-Aspartate <=> GDP + Orthophosphate + N6-(1,2-Dicarboxyethyl)-AMP (R01135, EC 6.3.4.4). Catalysed by adenylosuccinate synthase: SOLI23_18150.
2) N6-(1,2-Dicarboxyethyl)-AMP => AMP. N6-(1,2-Dicarboxyethyl)-AMP <=> Fumarate + AMP (R01083, EC 4.3.2.2). Catalysed by adenylosuccinate lyase: SOLI23_16375.
3) AMP => ADP. ATP + AMP <=> 2 ADP (R00127, EC 2.7.4.3). Catalysed by adenylate kinase: SOLI23_17595.
4) ADP => ATP. ATP + NDP <=> ADP + Nucleoside triphosphate (R00331, EC 2.7.4.6). Catalysed by nucleoside-diphosphate kinase: SOLI23_05000.

C1-unit interconversion, prokaryotes (module M00140, complete in this genome)
1) Tetrahydrofolate => 5,10-Methylenetetrahydrofolate. 5,10-Methylenetetrahydrofolate + Glycine + H2O <=> Tetrahydrofolate + L-Serine (R00945, EC 2.1.2.1). Catalysed by glycine hydroxymethyltransferase: SOLI23_01530.
2) 5,10-Methylenetetrahydrofolate <=> 5,10-Methenyltetrahydrofolate. 5,10-Methylenetetrahydrofolate + NADP+ <=> 5,10-Methenyltetrahydrofolate + NADPH (R01220, EC 1.5.1.5). Catalysed by methylenetetrahydrofolate dehydrogenase (NADP+) / methenyltetrahydrofolate cyclohydrolase: SOLI23_10295.
3) 5,10-Methenyltetrahydrofolate <=> 10-Formyltetrahydrofolate. 5,10-Methenyltetrahydrofolate + H2O <=> 10-Formyltetrahydrofolate + H+ (R01655, EC 3.5.4.9). Catalysed by methylenetetrahydrofolate dehydrogenase (NADP+) / methenyltetrahydrofolate cyclohydrolase: SOLI23_10295.
4) 10-Formyltetrahydrofolate => Tetrahydrofolate. Tetrahydrofolate + Formate + ATP <=> ADP + Orthophosphate + 10-Formyltetrahydrofolate (R00943, EC 6.3.4.3). Catalysed by formate--tetrahydrofolate ligase: SOLI23_05615.

Lipoic acid biosynthesis, animals and bacteria, octanoyl-ACP => dihydrolipoyl-H => dihydrolipoyl-E2 (module M00883, complete in this genome)
1) Octanoyl-[acp] => [Glycine cleavage system H]-N6-octanoyl-L-lysine. Octanoyl-[acp] + Glycine cleavage system H <=> [Glycine cleavage system H]-N6-octanoyl-L-lysine + Acyl-carrier protein (R12428, EC 2.3.1.181). Catalysed by lipoyl(octanoyl) transferase: SOLI23_10580.
2) [Glycine cleavage system H]-N6-octanoyl-L-lysine => Dihydrolipoylprotein. [Glycine cleavage system H]-N6-octanoyl-L-lysine + [Fe-S] cluster scaffold protein carrying a [4Fe-4S]2+ cluster + 2 S-Adenosyl-L-methionine + 2 Reduced [2Fe-2S] ferredoxin + 8 H+ <=> Dihydrolipoylprotein + [Fe-S] cluster scaffold protein + 2 Hydrogen sulfide + 4 Fe2+ + 2 L-Methionine + 2 5'-Deoxyadenosine + 2 Oxidized [2Fe-2S] ferredoxin (R12424, EC 2.8.1.8). Catalysed by lipoyl synthase: SOLI23_13210.
3) Dihydrolipoylprotein => Enzyme N6-(dihydrolipoyl)lysine. Dihydrolipoylprotein + Lipoyl-carrier protein E2 <=> Glycine cleavage system H + Enzyme N6-(dihydrolipoyl)lysine (R12432, EC 2.3.1.204). Catalysed by lipoyl-[GcvH]:protein N-lipoyltransferase: SOLI23_01290.

Cobalamin biosynthesis, anaerobic, uroporphyrinogen III => sirohydrochlorin => cobyrinate a,c-diamide (module M00924, partly present)
1) Uroporphyrinogen III => Precorrin 2. Reaction R03194 (SOLI23_06270, SOLI23_11905), as in step 6 of module M00846.
2) Precorrin 2 => Sirohydrochlorin. Reaction R03947 (SOLI23_06265, SOLI23_11880), as in step 7 of module M00846.
3) Sirohydrochlorin => Cobalt-sirohydrochlorin. Sirohydrochlorin + Cobalt ion <=> Cobalt-sirohydrochlorin + 2 H+ (R05807, EC 4.99.1.3). Catalysed by sirohydrochlorin cobaltochelatase: SOLI23_06315.
4) Cobalt-sirohydrochlorin => Cobalt-factor III. Cobalt-sirohydrochlorin + S-Adenosyl-L-methionine <=> Cobalt-factor III + S-Adenosyl-L-homocysteine (R05808, EC 2.1.1.151). Catalysed by precorrin-2/cobalt-factor-2 C20-methyltransferase: SOLI23_06245.
5) Cobalt-factor III => Cobalt-precorrin 4. S-Adenosyl-L-methionine + Cobalt-factor III + Reduced acceptor <=> S-Adenosyl-L-homocysteine + Cobalt-precorrin 4 + Acceptor (R11580, EC 2.1.1.272). Catalysed by precorrin-3B C17-methyltransferase / cobalt-factor III methyltransferase: SOLI23_06310; cobalt-factor III methyltransferase: SOLI23_06220.
6) Cobalt-precorrin 4 => Cobalt-precorrin 5A. Cobalt-precorrin 4 + S-Adenosyl-L-methionine <=> Cobalt-precorrin 5A + S-Adenosyl-L-homocysteine (R05810, EC 2.1.1.271). Catalysed by precorrin-4/cobalt-precorrin-4 C11-methyltransferase: SOLI23_06250.
7) Cobalt-precorrin 5A => Cobalt-precorrin 5B. Cobalt-precorrin 5A + H2O <=> Cobalt-precorrin 5B + Acetaldehyde (R07772, EC 3.7.1.12). Catalysed by cobalt-precorrin 5A hydrolase: SOLI23_06255.
8) Cobalt-precorrin 5B => Cobalt-precorrin 6. Cobalt-precorrin 5B + S-Adenosyl-L-methionine <=> Cobalt-precorrin 6 + S-Adenosyl-L-homocysteine (R07773, EC 2.1.1.195). Catalysed by cobalt-precorrin-5B (C1)-methyltransferase: SOLI23_06235.
9) Cobalt-precorrin 6 => Cobalt-dihydro-precorrin 6. Cobalt-precorrin 6 + NADH + H+ <=> Cobalt-dihydro-precorrin 6 + NAD+ (R05812, EC 1.3.1.106). Catalysed by precorrin-6A/cobalt-precorrin-6A reductase: SOLI23_06225.
10) Cobalt-dihydro-precorrin 6 => Cobalt-precorrin 7. Cobalt-dihydro-precorrin 6 + S-Adenosyl-L-methionine <=> Cobalt-precorrin 7 + S-Adenosyl-L-homocysteine + CO2 (R07774, EC 2.1.1.196). Catalysed by precorrin-6B C5,15-methyltransferase / cobalt-precorrin-6B C5,C15-methyltransferase: SOLI23_06240.
11) Cobalt-precorrin 7 => Cobalt-precorrin 8. Cobalt-precorrin 7 + S-Adenosyl-L-methionine <=> Cobalt-precorrin 8 + S-Adenosyl-L-homocysteine (R07775, EC 2.1.1.289). Catalysed by precorrin-6B C5,15-methyltransferase / cobalt-precorrin-6B C5,C15-methyltransferase: SOLI23_06240.
12) Cobalt-precorrin 8 <=> Cobyrinate (R05814, EC 5.4.99.60). Catalysed by precorrin-8X/cobalt-precorrin-8 methylmutase: SOLI23_06230.
13) Cobyrinate => Cob(II)yrinate a,c diamide. Cobyrinate + 2 L-Glutamine + 2 ATP + 2 H2O <=> Cob(II)yrinate a,c diamide + 2 L-Glutamate + 2 ADP + 2 Orthophosphate (R05815, EC 6.3.5.11). Catalysed by cobyrinic acid a,c-diamide synthase: SOLI23_06260.

Heme biosynthesis, plants and bacteria, glutamate => heme (module M00121, partly present)
1) L-Glutamate => L-Glutamyl-tRNA(Glu). tRNA(Glu) + L-Glutamate + ATP <=> L-Glutamyl-tRNA(Glu) + Diphosphate + AMP (R05578, EC 6.1.1.24). Catalysed by nondiscriminating glutamyl-tRNA synthetase: SOLI23_17850.
2) L-Glutamyl-tRNA(Glu) => (S)-4-Amino-5-oxopentanoate. Reaction R04109 (SOLI23_11520), as in step 1 of module M00926.
3) (S)-4-Amino-5-oxopentanoate => 5-Aminolevulinate. Reaction R02272 (SOLI23_11495, SOLI23_15500), as in step 2 of module M00926.
4) 5-Aminolevulinate => Porphobilinogen. Reaction R00036 (SOLI23_11500), as in step 3 of module M00926.
5) Porphobilinogen => Hydroxymethylbilane. Reaction R00084 (SOLI23_11510), as in step 4 of module M00926.
6) Hydroxymethylbilane => Uroporphyrinogen III. Reaction R03165 (SOLI23_11505), as in step 5 of module M00926.
7) Uroporphyrinogen III => Coproporphyrinogen III. Reaction R03197 (SOLI23_15140), as in step 6 of module M00926.
8) Coproporphyrinogen III => Protoporphyrinogen IX. Coproporphyrinogen III + 2 S-Adenosyl-L-methionine <=> Protoporphyrinogen IX + 2 CO2 + 2 L-Methionine + 2 5'-Deoxyadenosine (R06895, EC 1.3.98.3). Catalysed by oxygen-independent coproporphyrinogen III oxidase: SOLI23_04125, SOLI23_15260.
9) Protoporphyrinogen IX => Protoporphyrin. Protoporphyrinogen IX + 3 Oxygen <=> Protoporphyrin + 3 Hydrogen peroxide (R03222, EC 1.3.3.4). Catalysed by protoporphyrinogen/coproporphyrinogen III oxidase: SOLI23_15130, SOLI23_16535.
10) Protoporphyrin => Heme. Protoporphyrin + Fe2+ <=> Heme + 2 H+ (R00310, EC 4.98.1.1). Catalysed by protoporphyrin/coproporphyrin ferrochelatase: SOLI23_15135.

Menaquinone biosynthesis, chorismate (+ polyprenyl-PP) => menaquinol (module M00116, partly present)
1) Chorismate <=> Isochorismate (R01717, EC 5.4.4.2). Catalysed by menaquinone-specific isochorismate synthase: SOLI23_12800.
